One subsystem of Model Exported from COBRA Toolbox (hongzhonglu/yeast_GEM_multi_omics_analysis), a genome-scale metabolic model of Saccharomyces cerevisiae S288C: 9 reactions and 5 genes.

- 2 hydrogen peroxide → 2 H2O + oxygen in the cytoplasm. catalase, encoded by CTT1. KEGG ID curated (PR #220)
- 2 hydrogen peroxide → 2 H2O + oxygen in the cytoplasm. catalase, encoded by CTA1.
- formate + NAD → carbon dioxide + NADH in the cytoplasm. formate dehydrogenase, encoded by FDH1.
- ATP + coenzyme A + Oxalate ⇌ AMP + diphosphate + Oxalyl-CoA in the cytoplasm. oxalate:CoA ligase (AMP-forming), encoded by PCS60. added after new annotation (PR #142)
- H2O + 2-phosphoglycolate → phosphate + glycolate in the cytoplasm. 2-phosphoglycolate phosphohydrolase, no gene assigned.
- NAD + glycolate ⇌ glyoxylate + H+ + NADH in the cytoplasm. Glycolate:NAD+ oxidoreductase, encoded by GOR1. added after new annotation (PR #142)
- 3-oxalomalate(3-) ⇌ glyoxylate + oxaloacetate in the cytoplasm. 3-oxalomalate glyoxylate-lyase (oxaloacetate-forming), no gene assigned.
- coenzyme A + H+ + 2-hydroxyglutarate ⇌ glyoxylate + H2O + propionyl-CoA in the cytoplasm. seed:rxn00681, no gene assigned. metabolites observed in metabolomics data (PR #156) | model.S(400,3932) curated (PR #222) | model.S(601,3932) curated (PR #222) | model.S(610,3932) curated (PR #222)
- glyoxylate + H2O + propionyl-CoA → coenzyme A + H+ + (2R,3S)-3-methylmalate in the cytoplasm. malate/beta-methylmalate synthase, no gene assigned. metabolites observed in metabolomics data (PR #156)

Genes: CTT1, CTA1, FDH1, PCS60, GOR1

Subsystem: Glyoxylate and dicarboxylate metabolism